One subsystem of Path2Models BMID000000142016, a genome-scale metabolic model of Sulfolobus islandicus (strain Y.N.15.51 / Yellowstone #2): 15 reactions and 18 genes.
The model assigns no subsystems; reactions are grouped by the KEGG pathway of their KEGG reaction, so a group may be only a fragment of its pathway. Arrows are two-way because the pipeline did not curate directions.

reaction | equation | compartment | EC | gene rule | PMID
alpha-D-Glucose 6-phosphate ketol-isomerase | beta-D-fructofuranose 6-phosphate(2-) <=> alpha-D-glucose 6-phosphate(2-) | intracellular | 5.3.1.9 | YN1551_RS00450 [YN1551_0092] | -
alpha-D-Glucose 1-phosphate 1,6-phosphomutase | alpha-D-glucose 6-phosphate(2-) <=> alpha-D-glucose 1-phosphate(2-) | intracellular | 5.4.2.10, 5.4.2.2, 5.4.2.5, 5.4.2.6, 5.4.2.8 | glmM [YN1551_0869] or MetaCyc_GHVO_893_MONOMER | -
UTP:alpha-D-glucose-1-phosphate uridylyltransferase | H(+) + diphosphate(3-) + UDP-D-glucose(2-) <=> H(+) + UTP (3-) + alpha-D-glucose 1-phosphate(2-) | intracellular | 2.7.7.9 | YN1551_RS11300 [YN1551_2333] or YN1551_RS11630 [YN1551_2406] | -
beta-D-glucuronoside glucuronosohydrolase | acceptor beta-D-glucuronoside + H2O <=> D-glucopyranuronate + a primary alcohol | intracellular | 3.2.1.31 | YN1551_RS02175 [YN1551_0450] | -
D-Glucoside glucohydrolase | H2O + D-glucoside <=> a primary alcohol + alpha-D-glucose | intracellular | 3.2.1.21 | YN1551_RS02165 [YN1551_0446] | -
sucrose alpha-glucohydrolase | sucrose + H2O <=> beta-D-fructofuranose + alpha-D-glucose | intracellular | 3.2.1.20, 3.2.1.21, 3.2.1.22, 3.2.1.26, 3.2.1.48 | malA [YN1551_0466] | -
maltose glucohydrolase | maltose + H2O <=> 2 alpha-D-glucose | intracellular | 3.2.1.20 | malA [YN1551_0466] | -
UDP-glucose:NAD+ 6-oxidoreductase | H2O + UDP-D-glucose(2-) + 2 NAD(+) <=> 3 H(+) + 2 NADH(2-) + UDP-alpha-D-glucuronate(3-) | intracellular | 1.1.1.22 | YN1551_RS11295 [YN1551_2332] or YN1551_RS11625 [YN1551_2405] or MetaCyc_GHVO_2412_MONOMER or MetaCyc_GHVO_2485_MONOMER | -
cellobiose glucohydrolase | H2O + cellobiose <=> 2 beta-D-glucose | intracellular | 3.2.1.21 | YN1551_RS02165 [YN1551_0446] | -
1,4-beta-D-Glucan glucohydrolase | H2O + Cellulose <=> beta-D-glucose + Cellulose | intracellular | 3.2.1.21 | YN1551_RS02165 [YN1551_0446] | -
R09995 | alpha,alpha-trehalose <=> starch | intracellular | - | treZ [YN1551_2616] or glgX [YN1551_2617] or YN1551_RS12555 [YN1551_2618] | -
1,4-alpha-D-Glucan glucanohydrolase | starch <=> starch + H2O | intracellular | 3.2.1.1 | YN1551_RS07955 [YN1551_1627] | -
ADP-glucose: D-glucose 1-alpha-D-glucosyltransferase | H(+) + alpha,alpha-trehalose + ADP <=> D-glucopyranose + ADP-D-glucose | intracellular | 2.4.1.245 | YN1551_RS14710 [YN1551_3067] | -
ADP-glucose:1,4-alpha-D-glucan 4-alpha-D-glucosyltransferase | linear maltodextrin + ADP <=> ADP-D-glucose + linear maltodextrin | intracellular | 2.4.1.21 | YN1551_RS07950 [YN1551_1626] | -
1,4-alpha-D-Glucan:1,4-alpha-D-glucan 4-alpha-D-glycosyltransferase | maltose <=> D-glucopyranose + linear maltodextrin | intracellular | 2.4.1.25 | malA [YN1551_0466] | -

Subsystem: Starch and sucrose metabolism